One subsystem of HOT1A3_ProkkaAnnotation_gapfill_model_SEED_model (wosnat/HOT1A3-model), a genome-scale metabolic model of an organism or community that the file does not name: 5 reactions and 2 genes.
The model file names no subsystems; reactions are grouped by the subsystem or pathway that their identifiers have in BiGG, VMH, KEGG or MetaCyc, so a group may be only a fragment of its pathway.

1. beta-hexachlorocyclohexane halidohydrolase, EC 3.8.1.5
   H2O + beta-BHC <-> H+ + Cl- + beta-2,3,4,5,6-Pentachlorocyclohexanol  (cytosol_0)
   Genes: ACZ81_RS08645

2. beta-2,3,4,5,6-Pentachlorocyclohexanol halidohydrolase, EC 3.8.1.5
   H2O + beta-2,3,4,5,6-Pentachlorocyclohexanol <-> H+ + Cl- + beta-2,3,5,6-Tetrachloro-1,4-cyclohexanediol  (cytosol_0)
   Genes: ACZ81_RS08645

3. rxn03671, EC 3.8.1.5
   H2O + 2,4,5-Trichloro-2,5-cyclohexadiene-1-ol <-> H+ + Cl- + 2,5-Dichloro-2,5-cyclohexadiene-1,4-diol  (cytosol_0)
   Genes: ACZ81_RS08645

4. 1,3,4,6-Tetrachloro-1,4-cyclohexadiene chlorohydrolase, EC 3.8.1.5
   H2O + 1,3,4,6-Tetrachloro-1,4-cyclohexadiene <-> H+ + Cl- + 2,4,5-Trichloro-2,5-cyclohexadiene-1-ol  (cytosol_0)
   Genes: ACZ81_RS08645

5. Chloroacetic acid halidohydrolase, EC 3.8.1.2, 3.8.1.3
   H2O + Chloroacetic acid <-> H+ + Cl- + Glycolate  (cytosol_0)
   Genes: ACZ81_RS01495

Subsystem: Chlorocyclohexane and chlorobenzene degradation